Organism: Mus musculus
Category: Metabolic
Propagated by homology from PW025575

Summary
A triglyceride (TG, triacylglycerol, TAG, or triacylglyceride) is an ester derived from glycerol and three fatty acids. Triglycerides are the main constituents of body fat in humans and other animals, as well as vegetable fat. They are also present in the blood to enable the bidirectional transference of adipose fat and blood glucose from the liver, and are a major component of human skin oils. (Wikipedia) De novo biosynthesis of triglycerides is also known as the phosphatidic acid pathway, and it is mainly associated with the liver and adipose tissue. All membrane-localized enzymes are coloured dark green in the image. First, dihydroxyacetone phosphate (or glycerone phosphate) from glycolysis is used by the cytosolic enzyme glycerol-3-phosphate dehydrogenase [NAD(+)] to synthesize sn-glycerol 3-phosphate. Second, the mitochondrial outer membrane enzyme glycerol-3-phosphate acyltransferase esterifies an acyl-group to the sn-1 position of sn-glycerol 3-phosphate to form 1-acyl-sn-glycerol 3-phosphate (lysophosphatidic acid or LPA). The next three steps are localized to the endoplasmic reticulum membrane. The enzyme 1-acyl-sn-glycerol-3-phosphate acyltransferase converts LPA into phosphatidic acid (1,2-diacyl-sn-glycerol 3-phosphate) by esterifying an acyl-group to the sn-2 position of the glycerol backbone. Next, magnesium-dependent phosphatidate phosphatase catalyzes the conversion of phosphatidic acid into diacylglycerol. Last, the enzyme diacylglycerol O-acyltransferase synthesizes triacylglycerol from diacylglycerol and a fatty acyl-CoA.

Reactions among these elements
1. Dihydroxyacetone phosphate + NADH => Glycerol 3-phosphate + NAD; enzyme: Glycerol-3-phosphate dehydrogenase [NAD(+)], cytoplasmic (Gpd1)
2. γ-Linolenoyl-CoA + Glycerol 3-phosphate => Coenzyme A + LysoPA(18:3(6Z,9Z,12Z)/0:0); enzyme: Glycerol-3-phosphate acyltransferase (Gpam)
3. LysoPA(18:3(6Z,9Z,12Z)/0:0) + Clupanodonoyl-CoA => Coenzyme A + PA(18:3(6Z,9Z,12Z)/22:5(7Z,10Z,13Z,16Z,19Z)); enzyme: 1-Acyl-sn-glycerol-3-phosphate acyltransferase (Agpat2)
4. PA(18:3(6Z,9Z,12Z)/22:5(7Z,10Z,13Z,16Z,19Z)) + Water => DG(18:3(6Z,9Z,12Z)/22:5(7Z,10Z,13Z,16Z,19Z)/0:0) + Phosphate; enzyme: Phosphatidate phosphatase (Lpin1)
5. DG(18:3(6Z,9Z,12Z)/22:5(7Z,10Z,13Z,16Z,19Z)/0:0) + Arachidonyl-CoA => TG(18:3(6Z,9Z,12Z)/22:5(7Z,10Z,13Z,16Z,19Z)/20:4(5Z,8Z,11Z,14Z)) + Coenzyme A; enzyme: Diacylglycerol O-acyltransferase

Proteins
Glycerol-3-phosphate dehydrogenase [NAD(+)], cytoplasmic (Gpd1, P13707); Glycerol-3-phosphate dehydrogenase [NAD(+)], cytoplasmic (Gpd1, Q5DTS5); Glycerol-3-phosphate acyltransferase; 1-acyl-sn-glycerol-3-phosphate acyltransferase

Genes in the diagram
Gpam, Agpat1, Lpin1, Dgat1

Metabolites
Arachidonyl-CoA; Clupanodonoyl-CoA; Coenzyme A; DG(18:3(6Z,9Z,12Z)/22:5(7Z,10Z,13Z,16Z,19Z)/0:0); Dihydroxyacetone phosphate; Glycerol 3-phosphate; Hydrogen Ion; LysoPA(18:3(6Z,9Z,12Z)/0:0); NAD; NADH; PA(18:3(6Z,9Z,12Z)/22:5(7Z,10Z,13Z,16Z,19Z)); Phosphate; TG(18:3(6Z,9Z,12Z)/22:5(7Z,10Z,13Z,16Z,19Z)/20:4(5Z,8Z,11Z,14Z)); Water; γ-Linolenoyl-CoA

Pathway: De Novo Triacylglycerol Biosynthesis TG(18:3(6Z,9Z,12Z)/22:5(7Z,10Z,13Z,16Z,19Z)/20:4(5Z,8Z,11Z,14Z)) (PW139503)